AGORA2 Pseudomonas aeruginosa SJTD 1: Lysine metabolism
Organism: Pseudomonas aeruginosa SJTD 1
25 reactions and 30 genes.
Reactions are grouped by the subsystem they have in other AGORA2 strains.

reaction | equation | compartment | EC | gene rule | PMID
Delta1-piperideine-2-carboxylate reductase | L-pipecolic acid + NAD+ ⇌ 1-piperideine-2-carboxylate + H+ + NADH | cytoplasm | 1.5.1.21 | A214_RS14510 | -
Delta1-piperideine-2-carboxylate reductase | L-pipecolic acid + NADP+ ⇌ 1-piperideine-2-carboxylate + H+ + NADPH | cytoplasm | 1.5.1.21 | A214_RS14510 | -
3-aminobutyryl-CoA ammonia-lyase | L-3-Aminobutyryl-CoA + H+ → crotonoyl-CoA(4-) + Ammonium | cytoplasm | 4.3.1.14 | WP_017149235.1 | -
Lysine biosynthesis AAA pathway 2/AcetylCoA to Lysine | N2-Acetyl-L-aminoadipyl-delta-phosphate + NADPH → N2-Acetyl-L-aminoadipate semialdehyde + NADP+ + phosphate | cytoplasm | - | WP_003111187.1 or A214_RS25105 or A214_RS24115 | -
5-Aminopentanamide amidohydrolase | 5-Aminopentanamide + H2O → 5-Aminopentanoate + Ammonium | cytoplasm | 3.5.1.30 | A214_RS26505 or A214_RS26505 | -
5-aminopentanoate:2-oxoglutarate aminotransferase | 5-Aminopentanoate + 2-Oxoglutarate ⇌ L-glutamate + 5-Oxopentanoate | cytoplasm | 2.6.1.48 | - | -
succinyldiaminopimelate transaminase | 2-Oxoglutarate + N-Succinyl-LL-2,6-diaminoheptanedioate ⇌ L-glutamate + N-Succinyl-2-L-amino-6-oxoheptanedioate | cytoplasm | 2.6.1.17 | 1193501.3.209_10.peg | -
glutarate-semialdehyde:NAD+ oxidoreductase | H2O + NAD+ + 5-Oxopentanoate ⇌ Glutarate + 2 H+ + NADH | cytoplasm | 1.2.1.20 | A214_RS03460 | -
glutaryl-CoA synthetase | ATP + CoA + Glutarate → ADP + glutaryl-CoA(5-) + phosphate | cytoplasm | 6.2.1.6 | - | -
N2-(D-1-carboxylethyl)-L-lysine:NADP+ oxidoreductase (L-lysine-forming) | H2O + Lysopine + NADP+ ⇌ H+ + L-lysine + NADPH + Pyruvate | cytoplasm | - | A214_RS02795 or WP_003084546.1 | -
lysine decarboxylase | H+ + L-lysine → 1,5-Diaminopentane + CO2 | cytoplasm | 4.1.1.18 | WP_003095365.1 or A214_RS17345 | -
Cadaverine aminotranferase | 1,5-Diaminopentane + 2-Oxoglutarate → L-glutamate + H2O + H+ + Piperideine | cytoplasm | - | - | -
Piperideine dehydrogenase | 2 H2O + NAD+ + Piperideine → 5-Aminopentanoate + H+ + NADH | cytoplasm | 1.5.1 | - | -
L-lysine:oxygen 6-oxidoreductase (deaminating) | H2O + L-lysine + O2 → L-allysine + Hydrogen peroxide + Ammonium | cytoplasm | - | A214_RS14590 or WP_009876113.1 | -
Lysine racemase | L-lysine ⇌ D-lysine | cytoplasm | - | A214_RS16890 or A214_RS06745 or A214_RS23580 | -
4-hydroxy-tetrahydrodipicolinate synthase | L-Aspartate 4-semialdehyde + Pyruvate ⇌ 4-hydroxy-tetrahydrodipicolinate + H2O + H+ | cytoplasm | - | 1193501.3.3012.peg or 1193501.3.764.peg | -
4-hydroxy-tetrahydrodipicolinate reductase | 4-hydroxy-tetrahydrodipicolinate + H+ + NADH ⇌ H2O + NAD+ + 2,3,4,5-Tetrahydrodipicolinate | cytoplasm | - | 1193501.3.1553.peg | -
tetrahydrodipicolinate succinylase | H2O + Succinyl-CoA + 2,3,4,5-Tetrahydrodipicolinate → CoA + N-Succinyl-2-L-amino-6-oxoheptanedioate | cytoplasm | 2.3.1.117 | 1193501.3.216.peg | -
N-acetyl-L,L-diaminopimelate deacetylase | H2O + N6-Acetyl-LL-2,6-diaminoheptanedioate ⇌ LL-2,6-Diaminoheptanedioate + Acetate | cytoplasm | 3.5.1.47 | 1193501.3.2172_17.peg | -
diaminopimelate epimerase | LL-2,6-Diaminoheptanedioate ⇌ meso-2,6-Diaminoheptanedioate | cytoplasm | 5.1.1.7 | WP_003098223.1 or A214_RS06285 | -
diaminopimelate decarboxylase | meso-2,6-Diaminoheptanedioate + H+ → CO2 + L-lysine | cytoplasm | 4.1.1.20 | 1193501.3.1090_22.peg or 1193501.3.1416_21.peg or 1193501.3.4878_22.peg | -
HMR 6975 | S-Adenosyl-L-methionine + Peptidyl-L-lysine → Protein N6-Methyl-L-Lysine + S-Adenosyl-L-homocysteine | cytoplasm | 2.1.1.43 | A214_RS24385 | -
S-Adenosyl-L-Methionine:Cytochrome-C-L-Lysine N6-Methyltransferase | Protein N6-Methyl-L-Lysine + S-Adenosyl-L-methionine → Protein N6,N6-dimethyl-L-lysine + S-Adenosyl-L-homocysteine | cytoplasm | 2.1.1.43 | A214_RS24385 | -
L-pipecolate oxidase (1.5.3.7) | L-pipecolic acid + O2 → Hydrogen peroxide + H+ + 1-piperideine-6-carboxylate | cytoplasm | 1.5.3.7 | A214_RS13385 | -
succinyl-diaminopimelate desuccinylase | H2O + N-Succinyl-LL-2,6-diaminoheptanedioate → LL-2,6-Diaminoheptanedioate + Succinate | cytoplasm | 3.5.1.18 | 1193501.3.3173.peg | -

Genes: A214_RS14510, WP_017149235.1, 1193501.3.1553.peg, 1193501.3.3012.peg, 1193501.3.764.peg, WP_003111187.1, A214_RS25105, A214_RS24115, A214_RS26505, A214_RS02795, WP_003084546.1, 1193501.3.2172_17.peg, 1193501.3.1090_22.peg, 1193501.3.1416_21.peg, 1193501.3.4878_22.peg, WP_003098223.1, A214_RS06285, A214_RS24385, A214_RS13385, WP_003095365.1, A214_RS17345, A214_RS14590, WP_009876113.1, A214_RS16890, A214_RS06745, A214_RS23580, A214_RS03460, 1193501.3.3173.peg, 1193501.3.209_10.peg, 1193501.3.216.peg